Transport in Rhodotorula toruloides NP11 (part 12 of 19)
Subsystem of Rhodosporidium toruloides-GEM_v1.3.0 (SysBioChalmers/MESBcourse), a genome-scale metabolic model of Rhodotorula toruloides NP11. It holds 2736 reactions and 194 genes.
The model file names no subsystems; reactions are grouped by the subsystem or pathway that their identifiers have in BiGG, VMH, KEGG or MetaCyc, so a group may be only a fragment of its pathway.

1399. sulfate uniport
   1.33421 prot_M7X6A7 [cytoplasm] + sulphate [extracellular] -> sulphate [cytoplasm]
   Genes: RHTO_00048
   Note: Included by getModelFromHomology

1400. Putative sulfate transporter YPR003C
   1.06249 prot_M7WFJ5 [cytoplasm] + sulphate [cytoplasm] -> sulphate [endoplasmic reticulum]
   Genes: RHTO_05139
   Note: Included by getModelFromHomology

1401. Putative sulfate transporter YPR003C (reversible)
   1.06249 prot_M7WFJ5 [cytoplasm] + sulphate [endoplasmic reticulum] -> sulphate [cytoplasm]
   Genes: RHTO_05139
   Note: Included by getModelFromHomology

1402. sulfate uniport
   1.19246 prot_M7XJH7 [cytoplasm] + sulphate [extracellular] -> sulphate [cytoplasm]
   Genes: RHTO_03549
   Note: Included by getModelFromHomology

1403. sulfite transport
   2.6887 prot_M7WCG1 [cytoplasm] + sulphite [cytoplasm] -> sulphite [extracellular]
   Genes: RHTO_07681
   Note: Included by getModelFromHomology

1404. thiamine transport
   5.18381 prot_M7XU21 [cytoplasm] + H+ [extracellular] + thiamine [extracellular] -> H+ [cytoplasm] + thiamine [cytoplasm]
   Genes: RHTO_06782
   Note: Identified from homology, manual curation

1405. UDPgalactose transport
   0.894568 prot_M7WLZ9 [cytoplasm] + UDP-D-galactose [cytoplasm] -> UDP-D-galactose [Golgi]
   Genes: RHTO_05239
   Note: Included by getModelFromHomology

1406. uracil transport
   26.2979 prot_M7WUV3 [cytoplasm] + H+ [extracellular] + uracil [extracellular] -> H+ [cytoplasm] + uracil [cytoplasm]
   Genes: RHTO_01705
   Note: Included by getModelFromHomology

1407. uridine transport
   7.26733 prot_M7WUV3 [cytoplasm] + H+ [extracellular] + uridine [extracellular] -> H+ [cytoplasm] + uridine [cytoplasm]
   Genes: RHTO_01705
   Note: Included by getModelFromHomology

1408. UTP/UMP antiport
   1.49492 prot_M7XWH8 [cytoplasm] + 2 H+ [cytoplasm] + UMP [mitochondrion] + UTP [cytoplasm] -> 2 H+ [mitochondrion] + UMP [cytoplasm] + UTP [mitochondrion]
   Genes: RHTO_04787
   Note: Included by getModelFromHomology

1409. UMP transport
   UMP [cytoplasm] -> UMP [nucleus]
   Note: Modeling reaction required for intercellular transport, gene unknown

1410. UMP transport (reversible)
   UMP [nucleus] -> UMP [cytoplasm]
   Note: Modeling reaction required for intercellular transport, gene unknown

1411. water diffusion
   0.621847 prot_M7WL99 [cytoplasm] + H2O [extracellular] -> H2O [cytoplasm]
   Genes: RHTO_05733
   Note: Included by getModelFromHomology

1412. water diffusion
   0.607651 prot_M7WKR7 [cytoplasm] + H2O [extracellular] -> H2O [cytoplasm]
   Genes: RHTO_05734
   Note: Included by getModelFromHomology

1413. water diffusion (reversible)
   0.621847 prot_M7WL99 [cytoplasm] + H2O [cytoplasm] -> H2O [extracellular]
   Genes: RHTO_05733
   Note: Included by getModelFromHomology

1414. water diffusion (reversible)
   0.607651 prot_M7WKR7 [cytoplasm] + H2O [cytoplasm] -> H2O [extracellular]
   Genes: RHTO_05734
   Note: Included by getModelFromHomology

1415. acetylcarnitine transport
   O-acetylcarnitine [peroxisome] -> O-acetylcarnitine [cytoplasm]
   Note: Modeling reaction required for intercellular transport, gene unknown

1416. carnithine-acetylcarnithine carrier
   0.0264433 prot_M7WMH0 [cytoplasm] + (R)-carnitine [mitochondrion] + O-acetylcarnitine [cytoplasm] -> (R)-carnitine [cytoplasm] + O-acetylcarnitine [mitochondrion]
   Genes: RHTO_01354
   Note: Included by getModelFromHomology

1417. L-carnitine transport (reversible)
   13.5525 prot_M7WQ41 [cytoplasm] + (R)-carnitine [cytoplasm] -> (R)-carnitine [extracellular]
   Genes: RHTO_03793
   Note: Included by getModelFromHomology

1418. L-carnitine transport
   13.5525 prot_M7WQ41 [cytoplasm] + (R)-carnitine [extracellular] -> (R)-carnitine [cytoplasm]
   Genes: RHTO_03793
   Note: Included by getModelFromHomology

1419. carnitine transport
   (R)-carnitine [cytoplasm] -> (R)-carnitine [peroxisome]
   Note: Modeling reaction required for intercellular transport, gene unknown

1420. carnitine-acetylcarnitine carrier
   (R)-carnitine [cytoplasm] + O-acetylcarnitine [peroxisome] -> (R)-carnitine [peroxisome] + O-acetylcarnitine [cytoplasm]
   Note: Modeling reaction required for intercellular transport, gene unknown

1421. O-acetylcarnintine transport into mitochondria
   O-acetylcarnitine [cytoplasm] -> O-acetylcarnitine [mitochondrion]
   Note: Modeling reaction required for intercellular transport, gene unknown

1422. ADP transport
   ADP [cytoplasm] -> ADP [nucleus]
   Note: Modeling reaction required for intercellular transport, gene unknown

1423. ADP transport (reversible)
   ADP [nucleus] -> ADP [cytoplasm]
   Note: Modeling reaction required for intercellular transport, gene unknown

1424. ADP transport
   ADP [cytoplasm] -> ADP [endoplasmic reticulum]
   Note: Modeling reaction required for intercellular transport, gene unknown

1425. ADP transport (reversible)
   ADP [endoplasmic reticulum] -> ADP [cytoplasm]
   Note: Modeling reaction required for intercellular transport, gene unknown

1426. AMP transport
   AMP [nucleus] -> AMP [cytoplasm]
   Note: Modeling reaction required for intercellular transport, gene unknown

1427. AMP transport (reversible)
   AMP [cytoplasm] -> AMP [nucleus]
   Note: Modeling reaction required for intercellular transport, gene unknown

1428. ATP diffusion
   ATP [cytoplasm] -> ATP [nucleus]
   Note: Modeling reaction required for intercellular transport, gene unknown

1429. ATP diffusion (reversible)
   ATP [nucleus] -> ATP [cytoplasm]
   Note: Modeling reaction required for intercellular transport, gene unknown

1430. ATP transport
   ATP [cytoplasm] -> ATP [endoplasmic reticulum]
   Note: Modeling reaction required for intercellular transport, gene unknown

1431. ATP transport (reversible)
   ATP [endoplasmic reticulum] -> ATP [cytoplasm]
   Note: Modeling reaction required for intercellular transport, gene unknown

1432. CO2 transport
   CO2 [cytoplasm] -> CO2 [endoplasmic reticulum]
   Note: Modeling reaction required for intercellular transport, gene unknown

1433. CO2 transport (reversible)
   CO2 [endoplasmic reticulum] -> CO2 [cytoplasm]
   Note: Modeling reaction required for intercellular transport, gene unknown

1434. CO2 transport
   CO2 [nucleus] -> CO2 [cytoplasm]
   Note: Modeling reaction required for intercellular transport, gene unknown

1435. CO2 transport (reversible)
   CO2 [cytoplasm] -> CO2 [nucleus]
   Note: Modeling reaction required for intercellular transport, gene unknown

1436. CO2 transport
   CO2 [cytoplasm] -> CO2 [peroxisome]
   Note: Modeling reaction required for intercellular transport, gene unknown

1437. CO2 transport (reversible)
   CO2 [peroxisome] -> CO2 [cytoplasm]
   Note: Modeling reaction required for intercellular transport, gene unknown

1438. CO2 transport
   CO2 [cytoplasm] -> CO2 [mitochondrion]
   Note: Modeling reaction required for intercellular transport, gene unknown

1439. CO2 transport (reversible)
   CO2 [mitochondrion] -> CO2 [cytoplasm]
   Note: Modeling reaction required for intercellular transport, gene unknown

1440. CO2 transport
   CO2 [cytoplasm] -> CO2 [extracellular]
   Note: Modeling reaction required for intercellular transport, gene unknown

1441. CO2 transport (reversible)
   CO2 [extracellular] -> CO2 [cytoplasm]
   Note: Modeling reaction required for intercellular transport, gene unknown

1442. coenzyme A transport
   CoA [cytoplasm] -> CoA [endoplasmic reticulum]
   Note: Modeling reaction required for intercellular transport, gene unknown

1443. coenzyme A transport (reversible)
   CoA [endoplasmic reticulum] -> CoA [cytoplasm]
   Note: Modeling reaction required for intercellular transport, gene unknown

1444. coenzyme A transport
   CoA [cytoplasm] -> CoA [nucleus]
   Note: Modeling reaction required for intercellular transport, gene unknown

1445. coenzyme A transport (reversible)
   CoA [nucleus] -> CoA [cytoplasm]
   Note: Modeling reaction required for intercellular transport, gene unknown

1446. coenzyme A transport
   CoA [peroxisome] -> CoA [cytoplasm]
   Note: Modeling reaction required for intercellular transport, gene unknown

1447. coenzyme A transport (reversible)
   CoA [cytoplasm] -> CoA [peroxisome]
   Note: Modeling reaction required for intercellular transport, gene unknown

1448. deoxyadenosine transport
   2'-deoxyadenosine [extracellular] -> 2'-deoxyadenosine [cytoplasm]
   Note: Modeling reaction required for intercellular transport, gene unknown

1449. deoxyinosine transport
   2'-deoxyinosine [extracellular] -> 2'-deoxyinosine [cytoplasm]
   Note: Modeling reaction required for intercellular transport, gene unknown

1450. diphosphate transport
   diphosphate [cytoplasm] -> diphosphate [peroxisome]
   Note: Modeling reaction required for intercellular transport, gene unknown

1451. diphosphate transport (reversible)
   diphosphate [peroxisome] -> diphosphate [cytoplasm]
   Note: Modeling reaction required for intercellular transport, gene unknown

1452. formate transport
   formate [mitochondrion] -> formate [cytoplasm]
   Note: Modeling reaction required for intercellular transport, gene unknown

1453. formate transport (reversible)
   formate [cytoplasm] -> formate [extracellular]
   Note: Modeling reaction required for intercellular transport, gene unknown

1454. formate transport
   formate [extracellular] -> formate [cytoplasm]
   Note: Modeling reaction required for intercellular transport, gene unknown

1455. GDP transport
   GDP [Golgi] -> GDP [cytoplasm]
   Note: Modeling reaction required for intercellular transport, gene unknown

1456. GDP transport (reversible)
   GDP [cytoplasm] -> GDP [Golgi]
   Note: Modeling reaction required for intercellular transport, gene unknown

1457. GDP transport
   GDP [cytoplasm] -> GDP [nucleus]
   Note: Modeling reaction required for intercellular transport, gene unknown

1458. GDP transport (reversible)
   GDP [nucleus] -> GDP [cytoplasm]
   Note: Modeling reaction required for intercellular transport, gene unknown

1459. guanosine transport
   guanosine [extracellular] -> guanosine [cytoplasm]
   Note: Modeling reaction required for intercellular transport, gene unknown

1460. guanosine transport
   guanosine [cytoplasm] -> guanosine [mitochondrion]
   Note: Modeling reaction required for intercellular transport, gene unknown

1461. H+ diffusion
   H+ [extracellular] -> H+ [cytoplasm]
   Note: Modeling reaction required for intercellular transport, gene unknown

1462. H+ diffusion
   H+ [cytoplasm] -> H+ [endoplasmic reticulum]
   Note: Modeling reaction required for intercellular transport, gene unknown

1463. H+ diffusion (reversible)
   H+ [endoplasmic reticulum] -> H+ [cytoplasm]
   Note: Modeling reaction required for intercellular transport, gene unknown

1464. H+ diffusion
   H+ [cytoplasm] -> H+ [Golgi]
   Note: Modeling reaction required for intercellular transport, gene unknown

1465. H+ diffusion (reversible)
   H+ [Golgi] -> H+ [cytoplasm]
   Note: Modeling reaction required for intercellular transport, gene unknown

1466. H+ diffusion
   H+ [cytoplasm] -> H+ [lipid particle]
   Note: Modeling reaction required for intercellular transport, gene unknown

1467. H+ diffusion (reversible)
   H+ [lipid particle] -> H+ [cytoplasm]
   Note: Modeling reaction required for intercellular transport, gene unknown

1468. H+ diffusion
   H+ [cytoplasm] -> H+ [nucleus]
   Note: Modeling reaction required for intercellular transport, gene unknown

1469. H+ diffusion (reversible)
   H+ [nucleus] -> H+ [cytoplasm]
   Note: Modeling reaction required for intercellular transport, gene unknown

1470. H+ diffusion
   H+ [cytoplasm] -> H+ [peroxisome]
   Note: Modeling reaction required for intercellular transport, gene unknown

1471. H+ diffusion (reversible)
   H+ [peroxisome] -> H+ [cytoplasm]
   Note: Modeling reaction required for intercellular transport, gene unknown

1472. H+ diffusion
   H+ [cytoplasm] -> H+ [vacuole]
   Note: Modeling reaction required for intercellular transport, gene unknown

1473. H+ diffusion (reversible)
   H+ [vacuole] -> H+ [cytoplasm]
   Note: Modeling reaction required for intercellular transport, gene unknown

1474. hydrogen peroxide transport
   hydrogen peroxide [cytoplasm] -> hydrogen peroxide [nucleus]
   Note: Modeling reaction required for intercellular transport, gene unknown

1475. hydrogen peroxide transport (reversible)
   hydrogen peroxide [nucleus] -> hydrogen peroxide [cytoplasm]
   Note: Modeling reaction required for intercellular transport, gene unknown

1476. inosine transport
   inosine [extracellular] -> inosine [cytoplasm]
   Note: Modeling reaction required for intercellular transport, gene unknown

1477. L-carnitine transport
   (R)-carnitine [mitochondrion] -> (R)-carnitine [cytoplasm]
   Note: Modeling reaction required for intercellular transport, gene unknown

1478. L-isoleucine transport
   L-isoleucine [mitochondrion] -> L-isoleucine [cytoplasm]
   Note: Modeling reaction required for intercellular transport, gene unknown

1479. L-isoleucine transport
   12.0275 prot_M7XGE8 [cytoplasm] + H+ [vacuole] + L-isoleucine [cytoplasm] -> H+ [cytoplasm] + L-isoleucine [vacuole]
   Genes: RHTO_05155
   Note: Identified from homology to Yarrowia lipolytica

1480. L-isoleucine transport (reversible)
   10.7119 prot_M7X7A7 [cytoplasm] + H+ [cytoplasm] + L-isoleucine [cytoplasm] -> H+ [extracellular] + L-isoleucine [extracellular]
   Genes: RHTO_00393
   Note: Included by getModelFromHomology

1481. L-isoleucine transport
   10.7119 prot_M7X7A7 [cytoplasm] + H+ [extracellular] + L-isoleucine [extracellular] -> H+ [cytoplasm] + L-isoleucine [cytoplasm]
   Genes: RHTO_00393
   Note: Included by getModelFromHomology

1482. L-isoleucine transport (reversible)
   1.78415 prot_M7X7B2 [cytoplasm] + H+ [cytoplasm] + L-isoleucine [cytoplasm] -> H+ [extracellular] + L-isoleucine [extracellular]
   Genes: RHTO_00398
   Note: Included by getModelFromHomology

1483. L-isoleucine transport
   1.78415 prot_M7X7B2 [cytoplasm] + H+ [extracellular] + L-isoleucine [extracellular] -> H+ [cytoplasm] + L-isoleucine [cytoplasm]
   Genes: RHTO_00398
   Note: Included by getModelFromHomology

1484. L-isoleucine transport (reversible)
   1.25346 prot_M7WWW3 [cytoplasm] + H+ [cytoplasm] + L-isoleucine [cytoplasm] -> H+ [extracellular] + L-isoleucine [extracellular]
   Genes: RHTO_01079
   Note: Included by getModelFromHomology

1485. L-isoleucine transport
   1.25346 prot_M7WWW3 [cytoplasm] + H+ [extracellular] + L-isoleucine [extracellular] -> H+ [cytoplasm] + L-isoleucine [cytoplasm]
   Genes: RHTO_01079
   Note: Included by getModelFromHomology

1486. L-isoleucine transport (reversible)
   9.85839 prot_M7WMG2 [cytoplasm] + H+ [cytoplasm] + L-isoleucine [cytoplasm] -> H+ [extracellular] + L-isoleucine [extracellular]
   Genes: RHTO_01344
   Note: Included by getModelFromHomology

1487. L-isoleucine transport
   9.85839 prot_M7WMG2 [cytoplasm] + H+ [extracellular] + L-isoleucine [extracellular] -> H+ [cytoplasm] + L-isoleucine [cytoplasm]
   Genes: RHTO_01344
   Note: Included by getModelFromHomology

1488. L-isoleucine transport (reversible)
   1.1592 prot_M7XD37 [cytoplasm] + H+ [cytoplasm] + L-isoleucine [cytoplasm] -> H+ [extracellular] + L-isoleucine [extracellular]
   Genes: RHTO_01346
   Note: Included by getModelFromHomology

1489. L-isoleucine transport
   1.1592 prot_M7XD37 [cytoplasm] + H+ [extracellular] + L-isoleucine [extracellular] -> H+ [cytoplasm] + L-isoleucine [cytoplasm]
   Genes: RHTO_01346
   Note: Included by getModelFromHomology

1490. L-isoleucine transport (reversible)
   3.07617 prot_M7WRR7 [cytoplasm] + H+ [cytoplasm] + L-isoleucine [cytoplasm] -> H+ [extracellular] + L-isoleucine [extracellular]
   Genes: RHTO_02350
   Note: Included by getModelFromHomology

1491. L-isoleucine transport
   3.07617 prot_M7WRR7 [cytoplasm] + H+ [extracellular] + L-isoleucine [extracellular] -> H+ [cytoplasm] + L-isoleucine [cytoplasm]
   Genes: RHTO_02350
   Note: Included by getModelFromHomology

1492. L-isoleucine transport (reversible)
   5.56489 prot_M7WSQ5 [cytoplasm] + H+ [cytoplasm] + L-isoleucine [cytoplasm] -> H+ [extracellular] + L-isoleucine [extracellular]
   Genes: RHTO_07341
   Note: Included by getModelFromHomology

1493. L-isoleucine transport
   5.56489 prot_M7WSQ5 [cytoplasm] + H+ [extracellular] + L-isoleucine [extracellular] -> H+ [cytoplasm] + L-isoleucine [cytoplasm]
   Genes: RHTO_07341
   Note: Included by getModelFromHomology

1494. L-isoleucine transport (reversible)
   10.425 prot_M7WYM4 [cytoplasm] + H+ [cytoplasm] + L-isoleucine [cytoplasm] -> H+ [extracellular] + L-isoleucine [extracellular]
   Genes: RHTO_07825
   Note: Included by getModelFromHomology

1495. L-isoleucine transport
   10.425 prot_M7WYM4 [cytoplasm] + H+ [extracellular] + L-isoleucine [extracellular] -> H+ [cytoplasm] + L-isoleucine [cytoplasm]
   Genes: RHTO_07825
   Note: Included by getModelFromHomology

1496. L-isoleucine transport (reversible)
   1.05717 prot_M7XGP3 [cytoplasm] + H+ [cytoplasm] + L-isoleucine [cytoplasm] -> H+ [extracellular] + L-isoleucine [extracellular]
   Genes: RHTO_07915
   Note: Included by getModelFromHomology

1497. L-isoleucine transport
   1.05717 prot_M7XGP3 [cytoplasm] + H+ [extracellular] + L-isoleucine [extracellular] -> H+ [cytoplasm] + L-isoleucine [cytoplasm]
   Genes: RHTO_07915
   Note: Included by getModelFromHomology

1498. methionine transport
   L-methionine [mitochondrion] -> L-methionine [cytoplasm]
   Note: Modeling reaction required for intercellular transport, gene unknown

1499. L-methionine transport (reversible)
   1.38072 prot_M7X7A7 [cytoplasm] + H+ [cytoplasm] + L-methionine [cytoplasm] -> H+ [extracellular] + L-methionine [extracellular]
   Genes: RHTO_00393
   Note: Included by getModelFromHomology

1500. L-methionine transport
   1.38072 prot_M7X7A7 [cytoplasm] + H+ [extracellular] + L-methionine [extracellular] -> H+ [cytoplasm] + L-methionine [cytoplasm]
   Genes: RHTO_00393
   Note: Included by getModelFromHomology

1501. L-methionine transport (reversible)
   0.436495 prot_M7X7B2 [cytoplasm] + H+ [cytoplasm] + L-methionine [cytoplasm] -> H+ [extracellular] + L-methionine [extracellular]
   Genes: RHTO_00398
   Note: Included by getModelFromHomology

1502. L-methionine transport
   0.436495 prot_M7X7B2 [cytoplasm] + H+ [extracellular] + L-methionine [extracellular] -> H+ [cytoplasm] + L-methionine [cytoplasm]
   Genes: RHTO_00398
   Note: Included by getModelFromHomology

1503. L-methionine transport (reversible)
   0.465581 prot_M7WWW3 [cytoplasm] + H+ [cytoplasm] + L-methionine [cytoplasm] -> H+ [extracellular] + L-methionine [extracellular]
   Genes: RHTO_01079
   Note: Included by getModelFromHomology

1504. L-methionine transport
   0.465581 prot_M7WWW3 [cytoplasm] + H+ [extracellular] + L-methionine [extracellular] -> H+ [cytoplasm] + L-methionine [cytoplasm]
   Genes: RHTO_01079
   Note: Included by getModelFromHomology

1505. L-methionine transport (reversible)
   1.78707 prot_M7WMG2 [cytoplasm] + H+ [cytoplasm] + L-methionine [cytoplasm] -> H+ [extracellular] + L-methionine [extracellular]
   Genes: RHTO_01344
   Note: Included by getModelFromHomology

1506. L-methionine transport
   1.78707 prot_M7WMG2 [cytoplasm] + H+ [extracellular] + L-methionine [extracellular] -> H+ [cytoplasm] + L-methionine [cytoplasm]
   Genes: RHTO_01344
   Note: Included by getModelFromHomology

1507. L-methionine transport (reversible)
   0.512113 prot_M7XD37 [cytoplasm] + H+ [cytoplasm] + L-methionine [cytoplasm] -> H+ [extracellular] + L-methionine [extracellular]
   Genes: RHTO_01346
   Note: Included by getModelFromHomology

1508. L-methionine transport
   0.512113 prot_M7XD37 [cytoplasm] + H+ [extracellular] + L-methionine [extracellular] -> H+ [cytoplasm] + L-methionine [cytoplasm]
   Genes: RHTO_01346
   Note: Included by getModelFromHomology

1509. L-methionine transport (reversible)
   1.48137 prot_M7WRR7 [cytoplasm] + H+ [cytoplasm] + L-methionine [cytoplasm] -> H+ [extracellular] + L-methionine [extracellular]
   Genes: RHTO_02350
   Note: Included by getModelFromHomology

1510. L-methionine transport
   1.48137 prot_M7WRR7 [cytoplasm] + H+ [extracellular] + L-methionine [extracellular] -> H+ [cytoplasm] + L-methionine [cytoplasm]
   Genes: RHTO_02350
   Note: Included by getModelFromHomology

1511. L-methionine transport (reversible)
   1.22663 prot_M7WSQ5 [cytoplasm] + H+ [cytoplasm] + L-methionine [cytoplasm] -> H+ [extracellular] + L-methionine [extracellular]
   Genes: RHTO_07341
   Note: Included by getModelFromHomology

1512. L-methionine transport
   1.22663 prot_M7WSQ5 [cytoplasm] + H+ [extracellular] + L-methionine [extracellular] -> H+ [cytoplasm] + L-methionine [cytoplasm]
   Genes: RHTO_07341
   Note: Included by getModelFromHomology

1513. L-methionine transport (reversible)
   0.999134 prot_M7WYM4 [cytoplasm] + H+ [cytoplasm] + L-methionine [cytoplasm] -> H+ [extracellular] + L-methionine [extracellular]
   Genes: RHTO_07825
   Note: Included by getModelFromHomology

1514. L-methionine transport
   0.999134 prot_M7WYM4 [cytoplasm] + H+ [extracellular] + L-methionine [extracellular] -> H+ [cytoplasm] + L-methionine [cytoplasm]
   Genes: RHTO_07825
   Note: Included by getModelFromHomology

1515. L-methionine transport (reversible)
   0.288873 prot_M7XGP3 [cytoplasm] + H+ [cytoplasm] + L-methionine [cytoplasm] -> H+ [extracellular] + L-methionine [extracellular]
   Genes: RHTO_07915
   Note: Included by getModelFromHomology

1516. L-methionine transport
   0.288873 prot_M7XGP3 [cytoplasm] + H+ [extracellular] + L-methionine [extracellular] -> H+ [cytoplasm] + L-methionine [cytoplasm]
   Genes: RHTO_07915
   Note: Included by getModelFromHomology

1517. NADPH transport
   NADPH [cytoplasm] -> NADPH [endoplasmic reticulum]
   Note: Modeling reaction required for intercellular transport, gene unknown

1518. NADPH transport (reversible)
   NADPH [endoplasmic reticulum] -> NADPH [cytoplasm]
   Note: Modeling reaction required for intercellular transport, gene unknown

1519. NH3 transport
   ammonium [cytoplasm] -> ammonium [mitochondrion]
   Note: Modeling reaction required for intercellular transport, gene unknown

1520. NH3 transport (reversible)
   ammonium [mitochondrion] -> ammonium [cytoplasm]
   Note: Modeling reaction required for intercellular transport, gene unknown

1521. NMN transport
   NMN [extracellular] -> NMN [cytoplasm]
   Note: Modeling reaction required for intercellular transport, gene unknown

1522. NMN transport
   NMN [cytoplasm] -> NMN [nucleus]
   Note: Modeling reaction required for intercellular transport, gene unknown

1523. NMN transport (reversible)
   NMN [nucleus] -> NMN [cytoplasm]
   Note: Modeling reaction required for intercellular transport, gene unknown

1524. NMN transport
   NMN [cytoplasm] -> NMN [peroxisome]
   Note: Modeling reaction required for intercellular transport, gene unknown

1525. NMN transport (reversible)
   NMN [peroxisome] -> NMN [cytoplasm]
   Note: Modeling reaction required for intercellular transport, gene unknown

1526. O2 transport
   oxygen [cytoplasm] -> oxygen [endoplasmic reticulum]
   Note: Modeling reaction required for intercellular transport, gene unknown

1527. O2 transport (reversible)
   oxygen [endoplasmic reticulum] -> oxygen [cytoplasm]
   Note: Modeling reaction required for intercellular transport, gene unknown

1528. O2 transport
   oxygen [cytoplasm] -> oxygen [mitochondrion]
   Note: Modeling reaction required for intercellular transport, gene unknown

1529. O2 transport (reversible)
   oxygen [mitochondrion] -> oxygen [cytoplasm]
   Note: Modeling reaction required for intercellular transport, gene unknown

1530. O2 transport
   oxygen [extracellular] -> oxygen [cytoplasm]
   Note: Modeling reaction required for intercellular transport, gene unknown

1531. O2 transport (reversible)
   oxygen [cytoplasm] -> oxygen [extracellular]
   Note: Modeling reaction required for intercellular transport, gene unknown

1532. O2 transport
   oxygen [cytoplasm] -> oxygen [peroxisome]
   Note: Modeling reaction required for intercellular transport, gene unknown

1533. O2 transport (reversible)
   oxygen [peroxisome] -> oxygen [cytoplasm]
   Note: Modeling reaction required for intercellular transport, gene unknown

1534. oxidized glutathione uniport
   glutathione disulfide [extracellular] -> glutathione disulfide [cytoplasm]
   Note: Modeling reaction required for intercellular transport, gene unknown

1535. phosphate transport
   phosphate [cytoplasm] -> phosphate [vacuole]
   Note: Modeling reaction required for intercellular transport, gene unknown

1536. phosphate transport (reversible)
   phosphate [vacuole] -> phosphate [cytoplasm]
   Note: Modeling reaction required for intercellular transport, gene unknown

1537. pyrophosphate transport
   diphosphate [cytoplasm] -> diphosphate [mitochondrion]
   Note: Modeling reaction required for intercellular transport, gene unknown

1538. pyrophosphate transport (reversible)
   diphosphate [mitochondrion] -> diphosphate [cytoplasm]
   Note: Modeling reaction required for intercellular transport, gene unknown

1539. riboflavin transport
   riboflavin [extracellular] -> riboflavin [cytoplasm]
   Note: Modeling reaction required for intercellular transport, gene unknown

1540. riboflavin transport
   riboflavin [cytoplasm] -> riboflavin [mitochondrion]
   Note: Modeling reaction required for intercellular transport, gene unknown

1541. ribose transporter
   D-ribose [extracellular] -> D-ribose [cytoplasm]
   Note: Modeling reaction required for intercellular transport, gene unknown

1542. water diffusion
   H2O [cytoplasm] -> H2O [endoplasmic reticulum]
   Note: Modeling reaction required for intercellular transport, gene unknown

1543. water diffusion (reversible)
   H2O [endoplasmic reticulum] -> H2O [cytoplasm]
   Note: Modeling reaction required for intercellular transport, gene unknown

1544. water diffusion
   H2O [cytoplasm] -> H2O [Golgi]
   Note: Modeling reaction required for intercellular transport, gene unknown

1545. water diffusion (reversible)
   H2O [Golgi] -> H2O [cytoplasm]
   Note: Modeling reaction required for intercellular transport, gene unknown

1546. water diffusion
   H2O [cytoplasm] -> H2O [mitochondrion]
   Note: Modeling reaction required for intercellular transport, gene unknown

1547. water diffusion (reversible)
   H2O [mitochondrion] -> H2O [cytoplasm]
   Note: Modeling reaction required for intercellular transport, gene unknown

1548. water diffusion
   H2O [cytoplasm] -> H2O [nucleus]
   Note: Modeling reaction required for intercellular transport, gene unknown

1549. water diffusion (reversible)
   H2O [nucleus] -> H2O [cytoplasm]
   Note: Modeling reaction required for intercellular transport, gene unknown

1550. water diffusion
   H2O [cytoplasm] -> H2O [peroxisome]
   Note: Modeling reaction required for intercellular transport, gene unknown

1551. water diffusion (reversible)
   H2O [peroxisome] -> H2O [cytoplasm]
   Note: Modeling reaction required for intercellular transport, gene unknown

1552. water diffusion
   H2O [cytoplasm] -> H2O [vacuole]
   Note: Modeling reaction required for intercellular transport, gene unknown

1553. water diffusion (reversible)
   H2O [vacuole] -> H2O [cytoplasm]
   Note: Modeling reaction required for intercellular transport, gene unknown

1554. coenzyme A: cytoplasm to LP
   CoA [cytoplasm] -> CoA [lipid particle]
   Note: Modeling reaction required for intercellular transport, gene unknown

1555. coenzyme A: cytoplasm to LP (reversible)
   CoA [lipid particle] -> CoA [cytoplasm]
   Note: Modeling reaction required for intercellular transport, gene unknown

1556. proton leak
   H+ [cytoplasm] -> H+ [mitochondrion]
   Note: Modeling reaction required for intercellular transport, gene unknown

1557. 2-enoyl-CoA hydratase (3-hydroxyhexadecanoyl-CoA), EC 1.1.1.n12, 4.2.1.119
   0.0241934 prot_M7X3J1 [cytoplasm] + H2O [peroxisome] + hexadec-2-enoyl-CoA [peroxisome] -> (S)-3-hydroxypalmitoyl-CoA [peroxisome]
   Genes: RHTO_06581
   Note: Included by getModelFromHomology

1558. 2-enoyl-CoA hydratase (3-hydroxyhexacosanoyl-CoA), EC 1.1.1.n12, 4.2.1.119
   0.0241934 prot_M7X3J1 [cytoplasm] + H2O [peroxisome] + trans-hexacos-2-enoyl-CoA [peroxisome] -> (S)-3-hydroxyhexacosanoyl-CoA [peroxisome]
   Genes: RHTO_06581
   Note: Included by getModelFromHomology

1559. 3-hydroxyacyl-CoA dehydrogenase (3-oxohexacosanoyl-CoA), EC 1.1.1.n12, 4.2.1.119
   0.0241934 prot_M7X3J1 [cytoplasm] + (S)-3-hydroxyhexacosanoyl-CoA [peroxisome] + NAD [peroxisome] -> 3-oxohexacosanoyl-CoA [peroxisome] + H+ [peroxisome] + NADH [peroxisome]
   Genes: RHTO_06581
   Note: Included by getModelFromHomology

1560. 2-enoyl-CoA hydratase (3-hydroxyhexanoyl-CoA), EC 1.1.1.n12, 4.2.1.119
   0.0241934 prot_M7X3J1 [cytoplasm] + H2O [peroxisome] + trans-hex-2-enoyl-CoA [peroxisome] -> (R)-3-hydroxyhexanoyl-CoA [peroxisome]
   Genes: RHTO_06581
   Note: Included by getModelFromHomology

1561. 3-hydroxyacyl-CoA dehydrogenase (3-oxohexanoyl-CoA), EC 1.1.1.n12, 4.2.1.119
   0.0241934 prot_M7X3J1 [cytoplasm] + NAD [peroxisome] + (R)-3-hydroxyhexanoyl-CoA [peroxisome] -> H+ [peroxisome] + NADH [peroxisome] + 3-oxohexanoyl-CoA [peroxisome]
   Genes: RHTO_06581
   Note: Included by getModelFromHomology

1562. 2-enoyl-CoA hydratase (3-hydroxyicosanoyl-CoA), EC 1.1.1.n12, 4.2.1.119
   0.0241934 prot_M7X3J1 [cytoplasm] + H2O [peroxisome] + trans-icos-2-enoyl-CoA [peroxisome] -> (R)-3-hydroxyicosanoyl-CoA [peroxisome]
   Genes: RHTO_06581
   Note: Included by getModelFromHomology

1563. 3-hydroxyacyl-CoA dehydrogenase (3-oxoicosanoyl-CoA), EC 1.1.1.n12, 4.2.1.119
   0.0241934 prot_M7X3J1 [cytoplasm] + NAD [peroxisome] + (R)-3-hydroxyicosanoyl-CoA [peroxisome] -> H+ [peroxisome] + NADH [peroxisome] + 3-oxoicosanoyl-CoA [peroxisome]
   Genes: RHTO_06581
   Note: Included by getModelFromHomology

1564. 2-enoyl-CoA hydratase (3-hydroxy-cis-hexadec-9-enoyl-CoA), EC 1.1.1.n12, 4.2.1.119
   0.0241934 prot_M7X3J1 [cytoplasm] + H2O [peroxisome] + trans-2,cis-9-hexadecadienoyl-CoA [peroxisome] -> (R)-3-hydroxy-cis-hexadec-9-enoyl-CoA [peroxisome]
   Genes: RHTO_06581
   Note: Included by getModelFromHomology

1565. 3-hydroxyacyl-CoA dehydrogenase (3-oxo-cis-hexadec-9-enoyl-CoA), EC 1.1.1.n12, 4.2.1.119
   0.0241934 prot_M7X3J1 [cytoplasm] + NAD [peroxisome] + (R)-3-hydroxy-cis-hexadec-9-enoyl-CoA [peroxisome] -> H+ [peroxisome] + NADH [peroxisome] + 3-oxo-cis-hexadec-9-enoyl-CoA [peroxisome]
   Genes: RHTO_06581
   Note: Included by getModelFromHomology

1566. 2-enoyl-CoA hydratase (3-hydroxy-cis-tetradec-7-enoyl-CoA), EC 1.1.1.n12, 4.2.1.119
   0.0241934 prot_M7X3J1 [cytoplasm] + H2O [peroxisome] + trans-2,cis-7-tetradecadienoyl-CoA [peroxisome] -> (R)-3-hydroxy-cis-tetradec-7-enoyl-CoA [peroxisome]
   Genes: RHTO_06581
   Note: Included by getModelFromHomology

1567. 3-hydroxyacyl-CoA dehydrogenase (3-oxo-cis-tetradec-7-enoyl-CoA), EC 1.1.1.n12, 4.2.1.119
   0.0241934 prot_M7X3J1 [cytoplasm] + NAD [peroxisome] + (R)-3-hydroxy-cis-tetradec-7-enoyl-CoA [peroxisome] -> H+ [peroxisome] + NADH [peroxisome] + 3-oxo-cis-tetradec-7-enoyl-CoA [peroxisome]
   Genes: RHTO_06581
   Note: Included by getModelFromHomology

1568. 2-enoyl-CoA hydratase (3-hydroxy-cis-dodec-5-enoyl-CoA), EC 1.1.1.n12, 4.2.1.119
   0.0241934 prot_M7X3J1 [cytoplasm] + H2O [peroxisome] + trans-2,cis-5-dodecadienoyl-CoA [peroxisome] -> (R)-3-hydroxy-cis-dodec-5-enoyl-CoA [peroxisome]
   Genes: RHTO_06581
   Note: Included by getModelFromHomology

1569. 3-hydroxyacyl-CoA dehydrogenase (3-oxo-cis-dodec-5-enoyl-CoA), EC 1.1.1.n12, 4.2.1.119
   0.0241934 prot_M7X3J1 [cytoplasm] + NAD [peroxisome] + (R)-3-hydroxy-cis-dodec-5-enoyl-CoA [peroxisome] -> H+ [peroxisome] + NADH [peroxisome] + 3-oxo-cis-dodec-5-enoyl-CoA [peroxisome]
   Genes: RHTO_06581
   Note: Included by getModelFromHomology

1570. 2-enoyl-CoA hydratase (3-hydroxy-cis-octadec-9-enoyl-CoA), EC 1.1.1.n12, 4.2.1.119
   0.0241934 prot_M7X3J1 [cytoplasm] + H2O [peroxisome] + trans-2,cis-9-octadecadienoyl-CoA [peroxisome] -> (R)-3-hydroxy-cis-octadec-9-enoyl-CoA [peroxisome]
   Genes: RHTO_06581
   Note: Included by getModelFromHomology

1571. 3-hydroxyacyl-CoA dehydrogenase (3-oxo-cis-octadec-9-enoyl-CoA), EC 1.1.1.n12, 4.2.1.119
   0.0241934 prot_M7X3J1 [cytoplasm] + NAD [peroxisome] + (R)-3-hydroxy-cis-octadec-9-enoyl-CoA [peroxisome] -> H+ [peroxisome] + NADH [peroxisome] + 3-oxo-cis-octadec-9-enoyl-CoA [peroxisome]
   Genes: RHTO_06581
   Note: Included by getModelFromHomology

1572. 2-enoyl-CoA hydratase (3-hydroxy-cis-hexadec-7-enoyl-CoA), EC 1.1.1.n12, 4.2.1.119
   0.0241934 prot_M7X3J1 [cytoplasm] + H2O [peroxisome] + trans-2,cis-7-hexadecadienoyl-CoA [peroxisome] -> (R)-3-hydroxy-cis-hexadec-7-enoyl-CoA [peroxisome]
   Genes: RHTO_06581
   Note: Included by getModelFromHomology

1573. 3-hydroxyacyl-CoA dehydrogenase (3-oxo-cis-hexadec-7-enoyl-CoA), EC 1.1.1.n12, 4.2.1.119
   0.0241934 prot_M7X3J1 [cytoplasm] + NAD [peroxisome] + (R)-3-hydroxy-cis-hexadec-7-enoyl-CoA [peroxisome] -> H+ [peroxisome] + NADH [peroxisome] + 3-oxo-cis-hexadec-7-enoyl-CoA [peroxisome]
   Genes: RHTO_06581
   Note: Included by getModelFromHomology

1574. 2-enoyl-CoA hydratase (3-hydroxy-cis-tetradec-5-enoyl-CoA), EC 1.1.1.n12, 4.2.1.119
   0.0241934 prot_M7X3J1 [cytoplasm] + H2O [peroxisome] + trans-2,cis-5-tetradecadienoyl-CoA [peroxisome] -> (R)-3-hydroxy-cis-tetradec-5-enoyl-CoA [peroxisome]
   Genes: RHTO_06581
   Note: Included by getModelFromHomology

1575. 3-hydroxyacyl-CoA dehydrogenase (3-oxo-cis-tetradec-5-enoyl-CoA), EC 1.1.1.n12, 4.2.1.119
   0.0241934 prot_M7X3J1 [cytoplasm] + NAD [peroxisome] + (R)-3-hydroxy-cis-tetradec-5-enoyl-CoA [peroxisome] -> H+ [peroxisome] + NADH [peroxisome] + 3-oxo-cis-tetradec-5-enoyl-CoA [peroxisome]
   Genes: RHTO_06581
   Note: Included by getModelFromHomology

1576. 3-hydroxyacyl-CoA dehydrogenase (3-oxooctadecanoyl-CoA), EC 1.1.1.n12, 4.2.1.119
   0.0241934 prot_M7X3J1 [cytoplasm] + 3-hydroxyoctadecanoyl-CoA [peroxisome] + NAD [peroxisome] -> 3-oxooctadecanoyl-CoA [peroxisome] + H+ [peroxisome] + NADH [peroxisome]
   Genes: RHTO_06581
   Note: Included by getModelFromHomology

1577. 3-hydroxyacyl-CoA dehydrogenase (3-oxobutanoyl-CoA), EC 1.1.1.n12, 4.2.1.119
   0.0241934 prot_M7X3J1 [cytoplasm] + NAD [peroxisome] + (R)-3-hydroxybutanoyl-CoA [peroxisome] -> H+ [peroxisome] + NADH [peroxisome] + acetoacetyl-CoA [peroxisome]
   Genes: RHTO_06581
   Note: Included by getModelFromHomology

1578. 3-hydroxyacyl-CoA dehydrogenase (3-oxodocosanoyl-CoA), EC 1.1.1.n12, 4.2.1.119
   0.0241934 prot_M7X3J1 [cytoplasm] + NAD [peroxisome] + (R)-3-hydroxydocosanoyl-CoA [peroxisome] -> H+ [peroxisome] + NADH [peroxisome] + 3-oxodocosanoyl-CoA [peroxisome]
   Genes: RHTO_06581
   Note: Included by getModelFromHomology

1579. 3-hydroxyacyl-CoA dehydrogenase (3-oxotetracosanoyl-CoA), EC 1.1.1.n12, 4.2.1.119
   0.0241934 prot_M7X3J1 [cytoplasm] + NAD [peroxisome] + (R)-3-hydroxytetracosanoyl-CoA [peroxisome] -> H+ [peroxisome] + NADH [peroxisome] + 3-oxotetracosanoyl-CoA [peroxisome]
   Genes: RHTO_06581
   Note: Included by getModelFromHomology

1580. H+ transport, cytoplasm-ER membrane
   H+ [cytoplasm] -> H+ [endoplasmic reticulum membrane]
   Note: Modeling reaction required for intercellular transport, gene unknown

1581. H+ transport, cytoplasm-ER membrane (reversible)
   H+ [endoplasmic reticulum membrane] -> H+ [cytoplasm]
   Note: Modeling reaction required for intercellular transport, gene unknown

1582. H2O transport, cytoplasm-ER membrane
   H2O [cytoplasm] -> H2O [endoplasmic reticulum membrane]
   Note: Modeling reaction required for intercellular transport, gene unknown

1583. H2O transport, cytoplasm-ER membrane (reversible)
   H2O [endoplasmic reticulum membrane] -> H2O [cytoplasm]
   Note: Modeling reaction required for intercellular transport, gene unknown

1584. CO2 transport, cytoplasm-ER membrane
   CO2 [cytoplasm] -> CO2 [endoplasmic reticulum membrane]
   Note: Modeling reaction required for intercellular transport, gene unknown

1585. CO2 transport, cytoplasm-ER membrane (reversible)
   CO2 [endoplasmic reticulum membrane] -> CO2 [cytoplasm]
   Note: Modeling reaction required for intercellular transport, gene unknown

1586. coenzyme A transport, cytoplasm-ER membrane
   CoA [cytoplasm] -> CoA [endoplasmic reticulum membrane]
   Note: Modeling reaction required for intercellular transport, gene unknown

1587. coenzyme A transport, cytoplasm-ER membrane (reversible)
   CoA [endoplasmic reticulum membrane] -> CoA [cytoplasm]
   Note: Modeling reaction required for intercellular transport, gene unknown